SRR22360827_bin.14 (ParkinsonLab/Chicken_microbiome): Transport, extracellular
Organism: an organism or community that the file does not name
15 reactions and 1 gene.
The model file names no subsystems; reactions are grouped by the subsystem or pathway that their identifiers have in BiGG, VMH, KEGG or MetaCyc, so a group may be only a fragment of its pathway.

1. K(+)-importing ATPase (rxn08762_c0), EC 3.6.3.10, 3.6.3.12, 7.2.2.d
   ATP [cytosol] + H2O [cytosol] + K+ [extracellular space] → H+ [cytosol] + ADP [cytosol] + Phosphate [cytosol] + K+ [cytosol]
   Genes: k141_86248_3509_6058

2. H+/K+ gastric/non-gastric P-ATPase and ABC ATPase (rxn10558_c0)
   ATP [cytosol] + H2O [cytosol] + K+ [extracellular space] → ADP [cytosol] + Phosphate [cytosol] + K+ [cytosol] + H+ [extracellular space]
   Genes: k141_86248_3509_6058

3. H2Ot5 (rxn05319_c0)
   H2O [extracellular space] ⇌ H2O [cytosol]

4. Ammonia transport via diffusion (rxn05466_c0)
   NH3 [extracellular space] ⇌ NH3 [cytosol]

5. CO2 transporter via diffusion (rxn05467_c0)
   CO2 [extracellular space] ⇌ CO2 [cytosol]

6. O2 transport via diffusion (rxn05468_c0)
   O2 [extracellular space] ⇌ O2 [cytosol]

7. Urea transport via facilitate diffusion (rxn05667_c0)
   Urea [extracellular space] ⇌ Urea [cytosol]

8. ethanol transport via diffusion (extracellular to periplasm) (rxn08428_c0)
   Ethanol [cytosol] ⇌ Ethanol [extracellular space]

9. hydrogen peroxide transport via diffusion (external) (rxn08685_c0)
   H2O2 [cytosol] ⇌ H2O2 [extracellular space]

10. h2s transport (periplasm) (rxn08689_c0)
   H+ [cytosol] + H2S [cytosol] ⇌ H+ [extracellular space] + H2S [extracellular space]

11. CO transporter via diffusion (rxn10480_c0)
   H+ [extracellular space] + CO [cytosol] ⇌ H+ [cytosol] + CO [extracellular space]

12. Methanol diffusion (rxn10570_c0)
   Methanol [extracellular space] ⇌ Methanol [cytosol]

13. Transport of Fe2+ (rxn08473_c0)
   Fe2+ [extracellular space] + H+ [extracellular space] ⇌ H+ [cytosol] + Fe2+ [cytosol]

14. maltose transport in via proton symport (rxn09673_c0)
   H+ [extracellular space] + Maltose [extracellular space] ⇌ H+ [cytosol] + Maltose [cytosol]

15. L-cysteine reversible transport via proton symport (rxn09690_c0)
   H+ [extracellular space] + L-Cysteine [extracellular space] ⇌ H+ [cytosol] + L-Cysteine [cytosol]